Fatty acid metabolism in an organism or community that the file does not name
Subsystem of Kiwi (AsaLap/PlantGEMs), a genome-scale metabolic model of an organism or community that the file does not name. It holds 26 reactions and 40 genes.

reaction | equation | compartment | EC | gene rule | PMID
acetyl-CoA C-acyltransferase, putative / 3-ketoacyl-CoA thiolase, putative | 2 Acetyl-CoA <-> Acetoacetyl-CoA + CoA_c | cytosol | 2.3.1.16, 2.3.1.9 | PSR98445 or PSR98359 or PSR86376 or PSR98445 or PSR98359 or PSR86376 or PSS06469 or PSS16075 or PSS24754 or PSR86376 or PSR98445 or PSR98359 | -
acetyl-CoA C-acyltransferase, putative / 3-ketoacyl-CoA thiolase, putative | 2 Acetyl-CoA <-> Acetoacetyl-CoA + CoA_m | mitochondrion | 2.3.1.9 | PSS06469 or PSS16075 or PSS24754 | -
acetyl-CoA C-acyltransferase, putative / 3-ketoacyl-CoA thiolase, putative | 2 Acetyl-CoA <-> Acetoacetyl-CoA + CoA | compartment p | 2.3.1.9 | PSS06469 or PSS16075 or PSS24754 | -
acetyl-CoA C-acyltransferase, putative / 3-ketoacyl-CoA thiolase, putative | 2 Acetyl-CoA <-> CoA_x + Acetoacetyl-CoA | compartment x | 2.3.1.9 | PSS06469 or PSS16075 or PSS24754 | -
3-hydroxyacyl-CoA dehydrogenase | (S)-3-Hydroxybutanoyl-CoA + NAD+_x <-> Acetoacetyl-CoA + NADH_x | compartment x | 1.1.1.35 | PSS01513 or PSR85109 or PSR92575 or PSS20866 or PSS20866 or PSS01513 or PSR85109 or PSR92575 | -
3-hydroxyacyl-CoA dehydrogenase | (S)-3-Hydroxyhexadecanoyl-CoA + NAD+_x <-> 3-Oxopalmitoyl-CoA + NADH_x | compartment x | 1.1.1.211 | PSS01513 or PSR85109 or PSR92575 or PSS20866 or PSS20866 or PSS01513 or PSR85109 or PSR92575 | -
3-hydroxyacyl-CoA dehydrogenase | (S)-3-Hydroxytetradecanoyl-CoA + NAD+_x <-> 3-Oxotetradecanoyl-CoA + NADH_x | compartment x | 1.1.1.211 | PSS01513 or PSR85109 or PSR92575 or PSS20866 or PSS20866 or PSS01513 or PSR85109 or PSR92575 | -
acetyl-CoA C-acyltransferase, putative / 3-ketoacyl-CoA thiolase, putative | Lauroyl-CoA + Acetyl-CoA <-> 3-Oxotetradecanoyl-CoA + CoA_x | compartment x | 2.3.1.16 | PSR98445 or PSR98359 or PSR86376 or PSR98445 or PSR98359 or PSR86376 or PSR86376 or PSR98445 or PSR98359 | -
acetyl-CoA C-acyltransferase, putative / 3-ketoacyl-CoA thiolase, putative | Acetyl-CoA + Butanoyl-CoA <-> 3-Oxohexanoyl-CoA + CoA_x | compartment x | 2.3.1.16, 2.3.1.9 | PSR98445 or PSR98359 or PSR86376 or PSR98445 or PSR98359 or PSR86376 or PSS06469 or PSS16075 or PSS24754 or PSR86376 or PSR98445 or PSR98359 | -
3-hydroxyacyl-CoA dehydrogenase | (S)-Hydroxyhexanoyl-CoA + NAD+_x <-> 3-Oxohexanoyl-CoA + NADH_x | compartment x | 1.1.1.211 | PSS01513 or PSR85109 or PSR92575 or PSS20866 or PSS20866 or PSS01513 or PSR85109 or PSR92575 | -
3-hydroxyacyl-CoA dehydrogenase | (S)-3-Hydroxydodecanoyl-CoA + NAD+_x <-> 3-Oxododecanoyl-CoA + NADH_x | compartment x | 1.1.1.211 | PSS01513 or PSR85109 or PSR92575 or PSS20866 or PSS20866 or PSS01513 or PSR85109 or PSR92575 | -
acetyl-CoA C-acyltransferase, putative / 3-ketoacyl-CoA thiolase, putative | Decanoyl-CoA + Acetyl-CoA <-> 3-Oxododecanoyl-CoA + CoA_x | compartment x | 2.3.1.16 | PSR98445 or PSR98359 or PSR86376 or PSR98445 or PSR98359 or PSR86376 or PSR86376 or PSR98445 or PSR98359 | -
long-chain-fatty-acid--CoA ligase / long-chain acyl-CoA synthetase (LACS6) | ATP_x + Hexadecanoic acid_x + CoA_x <-> AMP_x + Palmitoyl-CoA + Pyrophosphate_x | compartment x | 6.2.1.3 | PSS29387 or PSR91438 or PSS11314 or PSS03947 or PSR91437 or PSR91438 or PSS11314 or PSS03947 or PSS29387 or PSR91437 or PSS06077 or PSR85930 or PSS19913 or PSR92704 or PSS10138 or PSS11314 or PSR91438 or PSS03947 or PSR91437 or PSS29387 or PSS06077 or PSR85930 or PSS23926 or PSS35648 or PSR91438 or PSS11314 or PSS03947 or PSR91437 or PSS29387 or PSR85930 or PSS10138 or PSR92704 | -
acyl-CoA oxidase | Palmitoyl-CoA + Oxygen_x -> trans-Hexadec-2-enoyl-CoA + H2O2_x | compartment x | 1.3.99.-, 1.3.99.13 | PSS32671 | -
acetyl-CoA C-acyltransferase, putative / 3-ketoacyl-CoA thiolase, putative | Octanoyl-CoA + Acetyl-CoA <-> 3-Oxodecanoyl-CoA + CoA_x | compartment x | 2.3.1.16 | PSR98445 or PSR98359 or PSR86376 or PSR98445 or PSR98359 or PSR86376 or PSR86376 or PSR98445 or PSR98359 | -
3-hydroxyacyl-CoA dehydrogenase | (S)-Hydroxydecanoyl-CoA + NAD+_x <-> 3-Oxodecanoyl-CoA + NADH_x | compartment x | 1.1.1.211 | PSS01513 or PSR85109 or PSR92575 or PSS20866 or PSS20866 or PSS01513 or PSR85109 or PSR92575 | -
3-hydroxyacyl-CoA dehydrogenase | (S)-Hydroxyoctanoyl-CoA + NAD+_x <-> 3-Oxooctanoyl-CoA + NADH_x | compartment x | 1.1.1.211 | PSS01513 or PSR85109 or PSR92575 or PSS20866 or PSS20866 or PSS01513 or PSR85109 or PSR92575 | -
acetyl-CoA C-acyltransferase, putative / 3-ketoacyl-CoA thiolase, putative | Hexanoyl-CoA + Acetyl-CoA <-> 3-Oxooctanoyl-CoA + CoA_x | compartment x | 2.3.1.16 | PSR98445 or PSR98359 or PSR86376 or PSR98445 or PSR98359 or PSR86376 or PSR86376 or PSR98445 or PSR98359 | -
aldehyde dehydrogenase, mitochondrial (ALDH3) | Fatty acid + NADH -> Aldehyde + NAD+ + H2O_c | cytosol | 1.2.1.3 | PSS20880 or PSR96951 or PSS07801 or PSR89594 or PSR84847 or PSS20880 or PSS15605 or PSS01868 or PSS17519 or PSS19905 | -
acyl-CoA oxidase, putative | Butanoyl-CoA + Oxygen_x -> Crotonoyl-CoA + H2O2_x | compartment x | 1.3.3.6, 1.3.99.3 | PSS05669 or PSS16445 or PSS05669 or PSS16445 or PSS04034 or PSR92567 or PSS23831 or PSS04034 or PSR88095 | -
enoyl-CoA hydratase/isomerase family protein | Crotonoyl-CoA + H2O_x <-> (S)-3-Hydroxybutanoyl-CoA | compartment x | 4.2.1.17 | PSS01513 or PSR85109 or PSR92575 or PSS20866 or PSR97890 or PSS09695 or PSS20866 or PSS01513 or PSR85109 or PSR92575 | -
acyl-CoA oxidase, putative | Octanoyl-CoA + Oxygen_x -> trans-Oct-2-enoyl-CoA + H2O2_x | compartment x | 1.3.3.6, 1.3.99.3 | PSS05669 or PSS16445 or PSS05669 or PSS16445 or PSS04034 or PSR92567 or PSS23831 or PSS04034 or PSR88095 | -
acyl-CoA oxidase, putative | Lauroyl-CoA + Oxygen_x -> 2-trans-Dodecenoyl-CoA + H2O2_x | compartment x | 1.3.3.6, 1.3.99.3 | PSS05669 or PSS16445 or PSS05669 or PSS16445 or PSS04034 or PSR92567 or PSS23831 or PSS04034 or PSR88095 | -
acyl-CoA oxidase, putative | Tetradecanoyl-CoA + Oxygen_x -> trans-Tetradec-2-enoyl-CoA + H2O2_x | compartment x | 1.3.3.6, 1.3.99.3 | PSS05669 or PSS16445 or PSS05669 or PSS16445 or PSS04034 or PSR92567 or PSS23831 or PSS04034 or PSR88095 | -
acyl-CoA oxidase, putative | Hexanoyl-CoA + Oxygen_x -> trans-Hex-2-enoyl-CoA + H2O2_x | compartment x | 1.3.3.6, 1.3.99.3 | PSS05669 or PSS16445 or PSS05669 or PSS16445 or PSS04034 or PSR92567 or PSS23831 or PSS04034 or PSR88095 | -
acyl-CoA oxidase, putative | Decanoyl-CoA + Oxygen_x -> trans-Dec-2-enoyl-CoA + H2O2_x | compartment x | 1.3.3.6, 1.3.99.3 | PSS05669 or PSS16445 or PSS05669 or PSS16445 or PSS04034 or PSR92567 or PSS23831 or PSS04034 or PSR88095 | -

Genes: PSR98445, PSR98359, PSR86376, PSS06469, PSS16075, PSS24754, PSS20880, PSR96951, PSS07801, PSR89594, PSR84847, PSS15605, PSS01868, PSS17519, PSS19905, PSS05669, PSS16445, PSS04034, PSR92567, PSS23831, PSR88095, PSS32671, PSS29387, PSR91438, PSS11314, PSS03947, PSR91437, PSS06077, PSR85930, PSS19913, PSR92704, PSS10138, PSS23926, PSS35648, PSS01513, PSR85109, PSR92575, PSS20866, PSR97890, PSS09695